# Purine metabolism - Bacillus velezensis JS25R
KEGG pathway bmp00230
Organism: Bacillus velezensis JS25R (Prokaryotes > Bacteria > Bacilli > Bacillus)
Genes are placed on KEGG's reference pathway by orthology. The organism may not use every step.
Class: Metabolism > Nucleotide metabolism

De novo purine biosynthesis, PRPP + glutamine => IMP (module M00048, complete in this genome):
(1) 5-Phospho-alpha-D-ribose 1-diphosphate + L-Glutamine => 5-Phosphoribosylamine. 5-Phosphoribosylamine + Diphosphate + L-Glutamate <=> L-Glutamine + 5-Phospho-alpha-D-ribose 1-diphosphate + H2O (R01072, EC 2.4.2.14). Catalysed by amidophosphoribosyltransferase: purF (NG74_00678).
(2) 5-Phosphoribosylamine => 5'-Phosphoribosylglycinamide. ATP + 5-Phosphoribosylamine + Glycine <=> ADP + Orthophosphate + 5'-Phosphoribosylglycinamide (R04144, EC 6.3.4.13). Catalysed by phosphoribosylamine---glycine ligase: purD (NG74_00682).
(3) 5'-Phosphoribosylglycinamide => 5'-Phosphoribosyl-N-formylglycinamide. 10-Formyltetrahydrofolate + 5'-Phosphoribosylglycinamide <=> Tetrahydrofolate + 5'-Phosphoribosyl-N-formylglycinamide (R04325, EC 2.1.2.2). Catalysed by phosphoribosylglycinamide formyltransferase 1: purN (NG74_00680). Alternatively: Formate + ATP + 5'-Phosphoribosylglycinamide <=> ADP + Orthophosphate + 5'-Phosphoribosyl-N-formylglycinamide (R06974, EC 6.3.1.21). Catalysed by phosphoribosylglycinamide formyltransferase 2: purT (NG74_00253).
(4) 5'-Phosphoribosyl-N-formylglycinamide => 2-(Formamido)-N1-(5'-phosphoribosyl)acetamidine. ATP + 5'-Phosphoribosyl-N-formylglycinamide + L-Glutamine + H2O <=> ADP + Orthophosphate + 2-(Formamido)-N1-(5'-phosphoribosyl)acetamidine + L-Glutamate (R04463, EC 6.3.5.3). Catalysed by phosphoribosylformylglycinamidine synthase subunit PurS: NG74_00675; phosphoribosylformylglycinamidine synthase subunit PurQ / glutaminase: purQ (NG74_00676); phosphoribosylformylglycinamidine synthase subunit PurL: purL (NG74_00677).
(5) 2-(Formamido)-N1-(5'-phosphoribosyl)acetamidine => Aminoimidazole ribotide. ATP + 2-(Formamido)-N1-(5'-phosphoribosyl)acetamidine <=> ADP + Orthophosphate + Aminoimidazole ribotide (R04208, EC 6.3.3.1). Catalysed by phosphoribosylformylglycinamidine cyclo-ligase: purM (NG74_00679).
(6) Aminoimidazole ribotide => 5-Carboxyamino-1-(5-phospho-D-ribosyl)imidazole. ATP + Aminoimidazole ribotide + HCO3- <=> ADP + Orthophosphate + 5-Carboxyamino-1-(5-phospho-D-ribosyl)imidazole (R07404, EC 6.3.4.18). Catalysed by 5-(carboxyamino)imidazole ribonucleotide synthase: purK (NG74_00672).
(7) 5-Carboxyamino-1-(5-phospho-D-ribosyl)imidazole <=> 1-(5-Phospho-D-ribosyl)-5-amino-4-imidazolecarboxylate (R07405, EC 5.4.99.18). Catalysed by 5-(carboxyamino)imidazole ribonucleotide mutase: purE (NG74_00671).
(8) 1-(5-Phospho-D-ribosyl)-5-amino-4-imidazolecarboxylate <=> 1-(5'-Phosphoribosyl)-5-amino-4-(N-succinocarboxamide)-imidazole. ATP + 1-(5-Phospho-D-ribosyl)-5-amino-4-imidazolecarboxylate + L-Aspartate <=> ADP + Orthophosphate + 1-(5'-Phosphoribosyl)-5-amino-4-(N-succinocarboxamide)-imidazole (R04591, EC 6.3.2.6). Catalysed by phosphoribosylaminoimidazole-succinocarboxamide synthase: purC (NG74_00674).
(9) 1-(5'-Phosphoribosyl)-5-amino-4-(N-succinocarboxamide)-imidazole <=> 1-(5'-Phosphoribosyl)-5-amino-4-imidazolecarboxamide. 1-(5'-Phosphoribosyl)-5-amino-4-(N-succinocarboxamide)-imidazole <=> Fumarate + 1-(5'-Phosphoribosyl)-5-amino-4-imidazolecarboxamide (R04559, EC 4.3.2.2). Catalysed by adenylosuccinate lyase: purB (NG74_00673).
(10) 1-(5'-Phosphoribosyl)-5-amino-4-imidazolecarboxamide => 1-(5'-Phosphoribosyl)-5-formamido-4-imidazolecarboxamide. 10-Formyltetrahydrofolate + 1-(5'-Phosphoribosyl)-5-amino-4-imidazolecarboxamide <=> Tetrahydrofolate + 1-(5'-Phosphoribosyl)-5-formamido-4-imidazolecarboxamide (R04560, EC 2.1.2.3). Catalysed by phosphoribosylaminoimidazolecarboxamide formyltransferase / IMP cyclohydrolase: purH (NG74_00681).
(11) 1-(5'-Phosphoribosyl)-5-formamido-4-imidazolecarboxamide <=> IMP. IMP + H2O <=> 1-(5'-Phosphoribosyl)-5-formamido-4-imidazolecarboxamide (R01127, EC 3.5.4.10). Catalysed by phosphoribosylaminoimidazolecarboxamide formyltransferase / IMP cyclohydrolase: purH.

Guanine ribonucleotide biosynthesis, IMP => GDP,GTP (module M00050, complete in this genome):
(1) IMP => Xanthosine 5'-phosphate. IMP + NAD+ + H2O <=> Xanthosine 5'-phosphate + NADH + H+ (R01130, EC 1.1.1.205). Catalysed by IMP dehydrogenase: guaB (NG74_00014).
(2) Xanthosine 5'-phosphate => GMP. ATP + Xanthosine 5'-phosphate + Ammonia <=> AMP + Diphosphate + GMP (R01230, EC 6.3.5.2). Catalysed by GMP synthase (glutamine-hydrolysing): guaA (NG74_00656). Alternatively: ATP + Xanthosine 5'-phosphate + L-Glutamine + H2O <=> AMP + Diphosphate + GMP + L-Glutamate (R01231, EC 6.3.5.2). Catalysed by GMP synthase (glutamine-hydrolysing): guaA.
(3) GMP <=> GDP. ATP + GMP <=> ADP + GDP (R00332, EC 2.7.4.8). Catalysed by guanylate kinase: gmk (NG74_01614).
(4) GDP <=> GTP. ATP + GDP <=> ADP + GTP (R00330, EC 2.7.4.6). Catalysed by nucleoside-diphosphate kinase: ndk (NG74_02188).

Adenine ribonucleotide biosynthesis, IMP => ADP,ATP (module M00049, complete in this genome):
(1) IMP => N6-(1,2-Dicarboxyethyl)-AMP. GTP + IMP + L-Aspartate <=> GDP + Orthophosphate + N6-(1,2-Dicarboxyethyl)-AMP (R01135, EC 6.3.4.4). Catalysed by adenylosuccinate synthase: purA (NG74_03922).
(2) N6-(1,2-Dicarboxyethyl)-AMP => AMP. N6-(1,2-Dicarboxyethyl)-AMP <=> Fumarate + AMP (R01083, EC 4.3.2.2). Catalysed by adenylosuccinate lyase: purB.
(3) AMP <=> ADP. ATP + AMP <=> 2 ADP (R00127, EC 2.7.4.3). Catalysed by adenylate kinase: adk (NG74_00161).
(4) ADP <=> ATP. ATP + NDP <=> ADP + Nucleoside triphosphate (R00331, EC 2.7.4.6). Catalysed by nucleoside-diphosphate kinase: ndk.

Deoxyribonucleotide biosynthesis, ADP/GDP/CDP/UDP => dATP/dGTP/dCTP/dUTP (module M00053, complete in this genome):
(1) ADP => dADP. dADP + Thioredoxin disulfide + H2O <=> Thioredoxin + ADP (R02017, EC 1.17.4.1). Catalysed by ribonucleoside-diphosphate reductase alpha chain: nrdE2 (NG74_01787); ribonucleoside-diphosphate reductase beta chain: nrdF (NG74_01788).
(2) dADP <=> dATP. ATP + dADP <=> ADP + dATP (R01137, EC 2.7.4.6). Catalysed by nucleoside-diphosphate kinase: ndk.
(3) New starting compound: GDP => dGDP. dGDP + Thioredoxin disulfide + H2O <=> GDP + Thioredoxin (R02019, EC 1.17.4.1). Catalysed by ribonucleoside-diphosphate reductase alpha chain: nrdE2; ribonucleoside-diphosphate reductase beta chain: nrdF.
(4) dGDP <=> dGTP. ATP + dGDP <=> ADP + dGTP (R01857, EC 2.7.4.6). Catalysed by nucleoside-diphosphate kinase: ndk.
(5) New starting compound: CDP => dCDP. dCDP + Thioredoxin disulfide + H2O <=> Thioredoxin + CDP (R02024, EC 1.17.4.1). Catalysed by ribonucleoside-diphosphate reductase alpha chain: nrdE2; ribonucleoside-diphosphate reductase beta chain: nrdF.
(6) dCDP => dCTP. ATP + dCDP <=> ADP + dCTP (R02326, EC 2.7.4.6). Catalysed by nucleoside-diphosphate kinase: ndk.
(7) New starting compound: UDP => dUDP. dUDP + Thioredoxin disulfide + H2O <=> Thioredoxin + UDP (R02018, EC 1.17.4.1). Catalysed by ribonucleoside-diphosphate reductase alpha chain: nrdE2; ribonucleoside-diphosphate reductase beta chain: nrdF.
(8) dUDP => dUTP. ATP + dUDP <=> ADP + dUTP (R02331, EC 2.7.4.6). Catalysed by nucleoside-diphosphate kinase: ndk.

Adenine ribonucleotide degradation, AMP => Urate (module M00958, partly present):
(1) AMP => IMP. Reaction R00181. No gene is listed for this step.
(2) IMP => Inosine. IMP + H2O <=> Inosine + Orthophosphate (R01126, EC 3.1.3.5). Catalysed by 5'-nucleotidase: yhcR_1 (NG74_00952); 2',3'-cyclic-nucleotide 2'-phosphodiesterase / 3'-nucleotidase / 5'-nucleotidase: yfkN (NG74_00796).
(3) From the substrate of step 1: AMP => Adenosine. AMP + H2O <=> Adenosine + Orthophosphate (R00183, EC 3.1.3.5). Catalysed by 5'-nucleotidase: yhcR_1; 2',3'-cyclic-nucleotide 2'-phosphodiesterase / 3'-nucleotidase / 5'-nucleotidase: yfkN.
(4) Adenosine => Inosine. Adenosine + H2O <=> Inosine + Ammonia (R01560, EC 3.5.4.4). Catalysed by purine-nucleoside/S-methyl-5'-thioadenosine phosphorylase / adenosine deaminase: NG74_01578.
(5) Inosine <=> Hypoxanthine. Inosine + Orthophosphate <=> Hypoxanthine + alpha-D-Ribose 1-phosphate (R01863, EC 2.4.2.1). Catalysed by purine-nucleoside phosphorylase: punA (NG74_02262); purine-nucleoside phosphorylase: deoD (NG74_02022); purine-nucleoside/S-methyl-5'-thioadenosine phosphorylase / adenosine deaminase: NG74_01578.
(6) Hypoxanthine => Xanthine. Reaction R01768 or R01769. No gene is listed for this step.
(7) Xanthine => Urate. Reaction R02103 or R02107. No gene is listed for this step.

Guanine ribonucleotide degradation, GMP => Urate (module M00959, partly present):
(1) GMP => Guanosine. GMP + H2O <=> Guanosine + Orthophosphate (R01227, EC 3.1.3.5). Catalysed by 5'-nucleotidase: yhcR_1; 2',3'-cyclic-nucleotide 2'-phosphodiesterase / 3'-nucleotidase / 5'-nucleotidase: yfkN.
(2) Guanosine <=> Guanine. Guanosine + Orthophosphate <=> Guanine + alpha-D-Ribose 1-phosphate (R02147, EC 2.4.2.1). Catalysed by purine-nucleoside phosphorylase: punA; purine-nucleoside phosphorylase: deoD; purine-nucleoside/S-methyl-5'-thioadenosine phosphorylase / adenosine deaminase: NG74_01578.
(3) Guanine => Xanthine. Reaction R01676. No gene is listed for this step.
(4) Xanthine => Urate. Reaction R02103 or R02107. No gene is listed for this step.

Further reactions:
- (S)-Allantoin <=> Allantoate. (S)-Allantoin + H2O <=> Allantoate (R02425, EC 3.5.2.5). Catalysed by allantoinase: allB (NG74_03099).
- D-Ribose 5-phosphate => 5-Phospho-alpha-D-ribose 1-diphosphate. ATP + D-Ribose 5-phosphate <=> AMP + 5-Phospho-alpha-D-ribose 1-diphosphate (R01049, EC 2.7.6.1). Catalysed by ribose-phosphate pyrophosphokinase: prs_1 (NG74_00067).
- 1-(5'-Phosphoribosyl)-5-amino-4-imidazolecarboxamide <=> 5-Amino-4-imidazolecarboxyamide. 1-(5'-Phosphoribosyl)-5-amino-4-imidazolecarboxamide + Diphosphate <=> 5-Amino-4-imidazolecarboxyamide + 5-Phospho-alpha-D-ribose 1-diphosphate (R04378, EC 2.4.2.7). Catalysed by adenine phosphoribosyltransferase: apt (NG74_02599).
- Adenine => Hypoxanthine. Adenine + H2O <=> Hypoxanthine + Ammonia (R01244, EC 3.5.4.2). Catalysed by adenine deaminase: yerA (NG74_00684), adeC (NG74_01484).
- Hypoxanthine => IMP. IMP + Diphosphate <=> Hypoxanthine + 5-Phospho-alpha-D-ribose 1-diphosphate (R01132, EC 2.4.2.8). Catalysed by hypoxanthine phosphoribosyltransferase: hpt (NG74_00086).
- Adenine <=> Deoxyadenosine. Deoxyadenosine + Orthophosphate <=> Adenine + 2-Deoxy-D-ribose 1-phosphate (R02557, EC 2.4.2.1). Catalysed by purine-nucleoside phosphorylase: punA; purine-nucleoside phosphorylase: deoD.
- Deoxyadenosine => dAMP. ATP + Deoxyadenosine <=> ADP + dAMP (R02089, EC 2.7.1.76). Catalysed by deoxyadenosine/deoxycytidine kinase: dck (NG74_00022).
- dAMP <=> dADP. ATP + dAMP <=> ADP + dADP (R01547, EC 2.7.4.3). Catalysed by adenylate kinase: adk.
- dAMP <=> Deoxyadenosine. dAMP + H2O <=> Deoxyadenosine + Orthophosphate (R02088, EC 3.1.3.5). Catalysed by 5'-nucleotidase: yhcR_1; 2',3'-cyclic-nucleotide 2'-phosphodiesterase / 3'-nucleotidase / 5'-nucleotidase: yfkN.
- Deoxyinosine <=> Hypoxanthine. Deoxyinosine + Orthophosphate <=> Hypoxanthine + 2-Deoxy-D-ribose 1-phosphate (R02748, EC 2.4.2.1). Catalysed by purine-nucleoside phosphorylase: punA; purine-nucleoside phosphorylase: deoD.
- AMP <=> Adenine. AMP + Diphosphate <=> Adenine + 5-Phospho-alpha-D-ribose 1-diphosphate (R00190, EC 2.4.2.7). Catalysed by adenine phosphoribosyltransferase: apt.
- Adenosine <=> Adenine. Adenosine + Orthophosphate <=> Adenine + alpha-D-Ribose 1-phosphate (R01561, EC 2.4.2.1). Catalysed by purine-nucleoside phosphorylase: punA; purine-nucleoside phosphorylase: deoD; purine-nucleoside/S-methyl-5'-thioadenosine phosphorylase / adenosine deaminase: NG74_01578.
- Xanthine => Xanthosine 5'-phosphate. Xanthosine 5'-phosphate + Diphosphate <=> Xanthine + 5-Phospho-alpha-D-ribose 1-diphosphate (R02142, EC 2.4.2.22, 2.4.2.8). Catalysed by hypoxanthine phosphoribosyltransferase: hpt; xanthine phosphoribosyltransferase: xpt (NG74_02121).
- Xanthosine 5'-phosphate => Xanthosine. Xanthosine 5'-phosphate + H2O <=> Xanthosine + Orthophosphate (R02719, EC 3.1.3.5). Catalysed by 5'-nucleotidase: yhcR_1; 2',3'-cyclic-nucleotide 2'-phosphodiesterase / 3'-nucleotidase / 5'-nucleotidase: yfkN.
- Xanthosine <=> Xanthine. Xanthosine + Orthophosphate <=> Xanthine + alpha-D-Ribose 1-phosphate (R02297, EC 2.4.2.1). Catalysed by purine-nucleoside phosphorylase: punA; purine-nucleoside phosphorylase: deoD.
- Allantoate => (S)-Ureidoglycine. Allantoate + H2O <=> (S)-Ureidoglycine + Ammonia + CO2 (R02423, EC 3.5.3.9). Catalysed by allantoate deiminase: pucF (NG74_03107).
- Urea => HCO3- + Ammonia. Urea + 2 H2O <=> HCO3- + 2 Ammonia (R13420, EC 3.5.1.5). Catalysed by urease subunit alpha: ureC (NG74_03556); urease subunit beta: ureB (NG74_03557); urease subunit gamma: ureA (NG74_03558).
- (S)-Ureidoglycine => Glycine + Oxalureate. (S)-Ureidoglycine + Glyoxylate <=> Glycine + Oxalureate (R10908, EC 2.6.1.112). Catalysed by (S)-ureidoglycine---glyoxylate transaminase: pucG (NG74_03106).
- GMP => IMP. IMP + Ammonia + NADP+ <=> GMP + NADPH + H+ (R01134, EC 1.7.1.7). Catalysed by GMP reductase: guaC (NG74_03067).
- Guanine => GMP. GMP + Diphosphate <=> Guanine + 5-Phospho-alpha-D-ribose 1-diphosphate (R01229, EC 2.4.2.22, 2.4.2.8). Catalysed by hypoxanthine phosphoribosyltransferase: hpt; xanthine phosphoribosyltransferase: xpt.
- dGTP => dGMP. dGTP + H2O <=> dGMP + Diphosphate (R01855, EC 3.6.1.-). Catalysed by XTP/dITP diphosphohydrolase: NG74_02681.
- dGMP <=> Deoxyguanosine. dGMP + H2O <=> Deoxyguanosine + Orthophosphate (R01968, EC 3.1.3.5). Catalysed by 5'-nucleotidase: yhcR_1; 2',3'-cyclic-nucleotide 2'-phosphodiesterase / 3'-nucleotidase / 5'-nucleotidase: yfkN.
- Deoxyguanosine <=> dGMP. ATP + Deoxyguanosine <=> ADP + dGMP (R01967, EC 2.7.1.113). Catalysed by deoxyguanosine kinase: dgk (NG74_00023).
- dGMP <=> dGDP. ATP + dGMP <=> ADP + dGDP (R02090, EC 2.7.4.8). Catalysed by guanylate kinase: gmk.
- N6-Succino-2-amino-2'-deoxyadenylate => dZMP. N6-Succino-2-amino-2'-deoxyadenylate <=> dZMP + Fumarate (R12851, EC 4.3.2.2). Catalysed by adenylosuccinate lyase: purB.
- dZMP => dZDP. dZMP + ATP <=> dZDP + ADP (R12852, EC 2.7.4.8). Catalysed by guanylate kinase: gmk.
- dZDP => dZTP. dZDP + ATP <=> dZTP + ADP (R12853, EC 2.7.4.6). Catalysed by nucleoside-diphosphate kinase: ndk.
- Deoxyguanosine <=> Guanine. Deoxyguanosine + Orthophosphate <=> Guanine + 2-Deoxy-D-ribose 1-phosphate (R01969, EC 2.4.2.1). Catalysed by purine-nucleoside phosphorylase: punA; purine-nucleoside phosphorylase: deoD.
- GTP => Guanosine 3'-diphosphate 5'-triphosphate. ATP + GTP <=> AMP + Guanosine 3'-diphosphate 5'-triphosphate (R00429, EC 2.7.6.5). Catalysed by GTP diphosphokinase / guanosine-3',5'-bis(diphosphate) 3'-diphosphatase: relA (NG74_02598); GTP pyrophosphokinase: yjbM (NG74_01174), ywaC (NG74_03742).
- Guanosine 3',5'-bis(diphosphate) <=> GDP. Guanosine 3',5'-bis(diphosphate) + H2O <=> GDP + Diphosphate (R00336, EC 3.1.7.2). Catalysed by GTP diphosphokinase / guanosine-3',5'-bis(diphosphate) 3'-diphosphatase: relA.
- IDP <=> ITP. ATP + IDP <=> ADP + ITP (R00722, EC 2.7.4.6). Catalysed by nucleoside-diphosphate kinase: ndk.
- ITP => IMP. ITP + H2O <=> IMP + Diphosphate (R00720, EC 3.6.1.66). Catalysed by XTP/dITP diphosphohydrolase: NG74_02681.
- ADP-ribose => D-Ribose 5-phosphate. ADP-ribose + H2O <=> AMP + D-Ribose 5-phosphate (R01054, EC 3.6.1.13, 3.6.1.-). Catalysed by ADP-ribose diphosphatase: nudF (NG74_02276).
- alpha-D-Ribose 1-phosphate <=> D-Ribose 5-phosphate (R01057, EC 5.4.2.2, 5.4.2.7). Catalysed by phosphoglucomutase: pgcA (NG74_00964); phosphopentomutase: deoB (NG74_02263).
- XTP => Xanthosine 5'-phosphate. XTP + H2O <=> Xanthosine 5'-phosphate + Diphosphate (R02720, EC 3.6.1.66). Catalysed by XTP/dITP diphosphohydrolase: NG74_02681.
- dIDP <=> dITP. ATP + dIDP <=> ADP + dITP (R03530, EC 2.7.4.6). Catalysed by nucleoside-diphosphate kinase: ndk.
- dITP => 2'-Deoxyinosine 5'-phosphate. dITP + H2O <=> 2'-Deoxyinosine 5'-phosphate + Diphosphate (R03531, EC 3.6.1.66). Catalysed by XTP/dITP diphosphohydrolase: NG74_02681.
- 2',3'-Cyclic AMP => 3'-AMP. 2',3'-Cyclic AMP + H2O <=> 3'-AMP (R03537, EC 3.1.4.16). Catalysed by 2',3'-cyclic-nucleotide 2'-phosphodiesterase / 3'-nucleotidase / 5'-nucleotidase: yfkN; 2',3'-cyclic-nucleotide 2'-phosphodiesterase: NG74_01742.
- 3'-AMP => Adenosine. 3'-AMP + H2O <=> Adenosine + Orthophosphate (R01562, EC 3.1.3.6). Catalysed by 2',3'-cyclic-nucleotide 2'-phosphodiesterase / 3'-nucleotidase / 5'-nucleotidase: yfkN.
- 2',3'-Cyclic GMP => Guanosine 3'-phosphate. 2',3'-Cyclic GMP + H2O <=> Guanosine 3'-phosphate (R05135, EC 3.1.4.16). Catalysed by 2',3'-cyclic-nucleotide 2'-phosphodiesterase / 3'-nucleotidase / 5'-nucleotidase: yfkN; 2',3'-cyclic-nucleotide 2'-phosphodiesterase: NG74_01742.
- Guanosine 3'-phosphate => Guanosine. Guanosine 3'-phosphate + H2O <=> Guanosine + Orthophosphate (R02148, EC 3.1.3.6). Catalysed by 2',3'-cyclic-nucleotide 2'-phosphodiesterase / 3'-nucleotidase / 5'-nucleotidase: yfkN.
- Sulfate => Adenylyl sulfate. ATP + Sulfate <=> Diphosphate + Adenylyl sulfate (R00529, EC 2.7.7.4). Catalysed by sulfate adenylyltransferase: sat (NG74_01605).
- Adenylyl sulfate => 3'-Phosphoadenylyl sulfate. ATP + Adenylyl sulfate <=> ADP + 3'-Phosphoadenylyl sulfate (R00509, EC 2.7.1.25). Catalysed by adenylylsulfate kinase: cysC (NG74_01606).

Other genes on the map:
- yhcR_2 (NG74_03095): Endonuclease YhcR precursor

Modules complete in this genome:
- De novo purine biosynthesis, PRPP + glutamine => IMP (M00048)
- Adenine ribonucleotide biosynthesis, IMP => ADP,ATP (M00049)
- Guanine ribonucleotide biosynthesis, IMP => GDP,GTP (M00050)
- Deoxyribonucleotide biosynthesis, ADP/GDP/CDP/UDP => dATP/dGTP/dCTP/dUTP (M00053)
- PRPP biosynthesis, ribose-5P => PRPP (M00005)
